One subsystem of AGORA2 Bacillus thuringiensis Bt407, a genome-scale metabolic model of Bacillus thuringiensis Bt407, version 2.01: 3 reactions and 1 gene.

reaction | equation | compartment | EC | gene rule | PMID
Myo-Inositol 1-Phosphatase | H2O + 1D-myo-inositol 1-phosphate(2-) => myo-inositol + phosphate | cytosol | 3.1.3.25 | BTB_RS20090 | -
Myo-Inositol 3-Phosphatase | H2O + 1D-myo-inositol 3-phosphate(2-) => myo-inositol + phosphate | cytosol | 3.1.3.25 | BTB_RS20090 | -
Myo-Inositol 4-Phosphatase | H2O + 1D-myo-inositol 4-phosphate(2-) => myo-inositol + phosphate | cytosol | 3.1.3.25 | BTB_RS20090 | -

Subsystem: Inositol phosphate metabolism